EMBL GEMs Bradyrhizobium elkanii USDA 76: Purine metabolism
Organism: Bradyrhizobium elkanii USDA 76
3 reactions and 1 gene.
The model file names no subsystems; reactions are grouped by the subsystem or pathway that their identifiers have in BiGG, VMH, KEGG or MetaCyc, so a group may be only a fragment of its pathway.

reaction | equation | compartment | EC | gene rule | PMID
ALLTNt2r: Allantoin transport in via proton symport | Allantoin [extracellular space] + H+ [extracellular space] ⇌ Allantoin [cytosol] + H+ [cytosol] | several | - | JEY66_RS40680 | -
DGNSK: Deoxyguanosine kinase | ATP + Deoxyguanosine → ADP + DGMP + H+ | cytosol | 2.7.1.113, 2.7.1.145, 2.7.1.74 | - | -
GNNUC: Gnnuc | Guanosine + H2O → Guanine + D-Ribose | cytosol | 3.2.2.8 | - | -